Methane metabolism in Yersinia enterocolitica IP2222
Subsystem of AGORA2 Yersinia enterocolitica IP2222, a genome-scale metabolic model of Yersinia enterocolitica IP2222, version 2.01. It holds 5 reactions and 4 genes.

- D-arabino-6-Phospho-hex-3-ulose <-> D-Fructose 6-phosphate in the cytosol. 6-phospho-3-hexuloisomerase (EC 5.3.1.27), encoded by YEPO36_RS19030 or WP_019084159.1.
- alpha,beta-Dihydroxyethyl-ThDP + formaldehyde <-> glycerone + H+ + Thiamine diphosphate in the cytosol. alpha,beta-Dihydroxyethyl-TPP:formaldehyde glycolaldehydetransferase, encoded by WP_019082534.1.
- formaldehyde + D-xylulose 5-phosphate(2-) <-> glycerone + Glyceraldehyde 3-phosphate in the cytosol. D-Xylulose-5-phosphate:formaldehyde glycolaldehydetransferase, encoded by WP_019082534.1.
- hydroxymethylglutathione + NAD+ <-> S-formylglutathionate(1-) + H+ + NADH in the cytosol. formaldehyde dehydrogenase (EC 1.1.1, 1.1.1.284), encoded by YEPO36_RS05470.
- S-(hydroxymethyl)glutathione(1-) + NADP+ <-> S-formylglutathionate(1-) + H+ + NADPH in the cytosol. S-(hydroxymethyl)glutathione:NADP+ oxidoreductase (EC 1.1.1.284), encoded by YEPO36_RS05470.

Genes: YEPO36_RS19030, WP_019084159.1, WP_019082534.1, YEPO36_RS05470